Automatically generated model for Zebrafish-Muscle-wt - Zebrafish-Muscle-wt (SimonLammmm/ad-pd-retinoid): alpha-Linolenic acid metabolism
Organism: an organism or community that the file does not name
3 reactions.
The model file names no subsystems; reactions are grouped by the subsystem or pathway that their identifiers have in BiGG, VMH, KEGG or MetaCyc, so a group may be only a fragment of its pathway.

- H2O [cytoplasm] + Phosphatidylcholine [cytoplasm] → 2-Lysolecithin [membrane] + Linolenate [membrane]. [cytosol] (EC 3.1.1.4), no gene assigned. KEGG R07859.
- H2O [extracellular space] + Phosphatidylcholine [extracellular space] → 2-Lysolecithin [membrane] + Linolenate [membrane]. [extracellular] (EC 3.1.1.4), no gene assigned. KEGG R07859.
- H2O [cytoplasm] + Phosphatidylcholine [cytoplasm] → 1-Lysophosphatidylcholine [membrane] + Linolenate [membrane]. [cytosol], no gene assigned. KEGG R07860.